Pathway: Nucleotide metabolism - Stygiolobus azoricus
KEGG pathway sazo01232
Organism: Stygiolobus azoricus (Prokaryotes > Archaea > Thermoproteota > Stygiolobus)
Genes are placed on KEGG's reference pathway by orthology. The organism may not use every step.
Class: Pathway map

[Pyrimidine ribonucleotide biosynthesis, UMP => UDP/UTP,CDP/CTP (module M00052, complete in this genome)]
(1) UMP <=> UDP. ATP + UMP <=> ADP + UDP (R00158, EC 2.7.4.22). Catalysed by uridylate kinase: D1868_04295.
(2) UDP <=> UTP. ATP + UDP <=> ADP + UTP (R00156, EC 2.7.4.6). Catalysed by nucleoside-diphosphate kinase: D1868_01715.
(3) UTP => CTP. ATP + UTP + Ammonia <=> ADP + Orthophosphate + CTP (R00571, EC 6.3.4.2). Catalysed by CTP synthase: D1868_00965. Alternatively: ATP + UTP + L-Glutamine + H2O <=> ADP + Orthophosphate + CTP + L-Glutamate (R00573, EC 6.3.4.2). Catalysed by CTP synthase: D1868_00965.
(4) CTP <=> CDP. ATP + CDP <=> ADP + CTP (R00570, EC 2.7.4.6). Catalysed by nucleoside-diphosphate kinase: D1868_01715.

[Adenine ribonucleotide biosynthesis, IMP => ADP,ATP (module M00049, complete in this genome)]
(1) IMP => N6-(1,2-Dicarboxyethyl)-AMP. GTP + IMP + L-Aspartate <=> GDP + Orthophosphate + N6-(1,2-Dicarboxyethyl)-AMP (R01135, EC 6.3.4.4). Catalysed by adenylosuccinate synthase: D1868_01790.
(2) N6-(1,2-Dicarboxyethyl)-AMP => AMP. N6-(1,2-Dicarboxyethyl)-AMP <=> Fumarate + AMP (R01083, EC 4.3.2.2). Catalysed by adenylosuccinate lyase: D1868_01775.
(3) AMP <=> ADP. ATP + AMP <=> 2 ADP (R00127, EC 2.7.4.3). Catalysed by adenylate kinase: D1868_02345; adenylate kinase: D1868_02810.
(4) ADP <=> ATP. ATP + NDP <=> ADP + Nucleoside triphosphate (R00331, EC 2.7.4.6). Catalysed by nucleoside-diphosphate kinase: D1868_01715.

[Deoxyribonucleotide biosynthesis, ADP/GDP/CDP/UDP => dATP/dGTP/dCTP/dUTP (module M00053, partly present)]
(1) ADP => dADP. dADP + Thioredoxin disulfide + H2O <=> Thioredoxin + ADP (R02017, EC 1.17.4.1). Catalysed by ribonucleoside-diphosphate reductase alpha chain: D1868_04415.
(2) dADP <=> dATP. ATP + dADP <=> ADP + dATP (R01137, EC 2.7.4.6). Catalysed by nucleoside-diphosphate kinase: D1868_01715.
(3) New starting compound: GDP => dGDP. dGDP + Thioredoxin disulfide + H2O <=> GDP + Thioredoxin (R02019, EC 1.17.4.1). Catalysed by ribonucleoside-diphosphate reductase alpha chain: D1868_04415.
(4) dGDP <=> dGTP. ATP + dGDP <=> ADP + dGTP (R01857, EC 2.7.4.6). Catalysed by nucleoside-diphosphate kinase: D1868_01715.
(5) New starting compound: CDP => dCDP. dCDP + Thioredoxin disulfide + H2O <=> Thioredoxin + CDP (R02024, EC 1.17.4.1). Catalysed by ribonucleoside-diphosphate reductase alpha chain: D1868_04415.
(6) dCDP <=> dCTP. ATP + dCDP <=> ADP + dCTP (R02326, EC 2.7.4.6). Catalysed by nucleoside-diphosphate kinase: D1868_01715.
(7) New starting compound: UDP <=> dUDP. dUDP + Thioredoxin disulfide + H2O <=> Thioredoxin + UDP (R02018, EC 1.17.4.1). Catalysed by ribonucleoside-diphosphate reductase alpha chain: D1868_04415.
(8) dUDP <=> dUTP. ATP + dUDP <=> ADP + dUTP (R02331, EC 2.7.4.6). Catalysed by nucleoside-diphosphate kinase: D1868_01715.

[Pyrimidine deoxyribonucleotide biosynthesis, UDP => dTTP (module M00938, partly present)]
(1) UDP <=> dUDP. Reaction R02018 (D1868_04415), as in step 7 of module M00053.
(2) dUDP <=> dUTP. Reaction R02331 (D1868_01715), as in step 8 of module M00053.
(3) dUTP => dUMP. Reaction R02100. No gene is listed for this step.
(4) dUMP => dTMP. 5,10-Methylenetetrahydrofolate + dUMP + NADPH + H+ <=> Tetrahydrofolate + dTMP + NADP+ (R06613, EC 2.1.1.148). Catalysed by thymidylate synthase (FAD): D1868_08885.
(5) dTMP => dTDP. ATP + dTMP <=> ADP + dTDP (R02094, EC 2.7.4.9). Catalysed by dTMP kinase: tmk (D1868_01425), D1868_10120, tmk (D1868_10125).
(6) dTDP <=> dTTP. ATP + dTDP <=> ADP + dTTP (R02093, EC 2.7.4.6). Catalysed by nucleoside-diphosphate kinase: D1868_01715.

[Guanine ribonucleotide biosynthesis, IMP => GDP,GTP (module M00050, partly present)]
(1) IMP => Xanthosine 5'-phosphate. Reaction R01130. No gene is listed for this step.
(2) Xanthosine 5'-phosphate => GMP. ATP + Xanthosine 5'-phosphate + Ammonia <=> AMP + Diphosphate + GMP (R01230, EC 6.3.5.2). Catalysed by GMP synthase (glutamine-hydrolysing): D1868_01290, D1868_08590. Alternatively: ATP + Xanthosine 5'-phosphate + L-Glutamine + H2O <=> AMP + Diphosphate + GMP + L-Glutamate (R01231, EC 6.3.5.2). Catalysed by GMP synthase (glutamine-hydrolysing): D1868_01290, D1868_08590.
(3) GMP <=> GDP. Reaction R00332. No gene is listed for this step.
(4) GDP <=> GTP. ATP + GDP <=> ADP + GTP (R00330, EC 2.7.4.6). Catalysed by nucleoside-diphosphate kinase: D1868_01715.

[Further reactions]
Cytosine => Uracil. Cytosine + H2O <=> Uracil + Ammonia (R00974, EC 3.5.4.1). Catalysed by cytosine/creatinine deaminase: D1868_00405, D1868_05900, D1868_05955, D1868_05975.
Uracil => UMP. UMP + Diphosphate <=> Uracil + 5-Phospho-alpha-D-ribose 1-diphosphate (R00966, EC 2.4.2.9). Catalysed by uracil phosphoribosyltransferase: D1868_01730.
CMP <=> CDP. ATP + CMP <=> ADP + CDP (R00512, EC 2.7.4.25). Catalysed by CMP/dCMP kinase: D1868_02360.
dUMP => dUDP. ATP + dUMP <=> ADP + dUDP (R02098, EC 2.7.4.9). Catalysed by dTMP kinase: tmk, D1868_10120.
dCMP <=> dCDP. ATP + dCMP <=> ADP + dCDP (R01665, EC 2.7.4.25). Catalysed by CMP/dCMP kinase: D1868_02360.
dCTP => dUTP. dCTP + H2O <=> dUTP + Ammonia (R02325, EC 3.5.4.13). Catalysed by dCTP deaminase: D1868_00365, D1868_00905.
ATP => ADP. ATP + H2O <=> ADP + Orthophosphate (R00086, EC 3.6.1.15). Catalysed by nucleoside-triphosphatase: D1868_09185.
XTP => Xanthosine 5'-phosphate. XTP + H2O <=> Xanthosine 5'-phosphate + Diphosphate (R02720, EC 3.6.1.66). Catalysed by XTP/dITP diphosphohydrolase: D1868_02600.
dIDP <=> dITP. ATP + dIDP <=> ADP + dITP (R03530, EC 2.7.4.6). Catalysed by nucleoside-diphosphate kinase: D1868_01715.
dITP => 2'-Deoxyinosine 5'-phosphate. dITP + H2O <=> 2'-Deoxyinosine 5'-phosphate + Diphosphate (R03531, EC 3.6.1.66). Catalysed by XTP/dITP diphosphohydrolase: D1868_02600.
XTP => XDP. XTP + H2O <=> XDP + Orthophosphate (R12589, EC 3.6.1.73). Catalysed by inosine/xanthosine triphosphatase: D1868_09330.
ITP => IDP. ITP + H2O <=> IDP + Orthophosphate (R00719, EC 3.6.1.73). Catalysed by inosine/xanthosine triphosphatase: D1868_09330.
IDP <=> ITP. ATP + IDP <=> ADP + ITP (R00722, EC 2.7.4.6). Catalysed by nucleoside-diphosphate kinase: D1868_01715.
dAMP <=> dADP. ATP + dAMP <=> ADP + dADP (R01547, EC 2.7.4.3). Catalysed by adenylate kinase: D1868_02345; adenylate kinase: D1868_02810.

[Modules complete in this genome]
Adenine ribonucleotide biosynthesis, IMP => ADP,ATP (M00049)
Pyrimidine ribonucleotide biosynthesis, UMP => UDP/UTP,CDP/CTP (M00052)
